flavin biosynthesis II (archaea) in Pseudomonas putida KT2440
Subsystem of RA7 (SystemsBioinformatics/pub-data), a genome-scale metabolic model of Pseudomonas putida KT2440. It holds 5 reactions and 8 genes.

reaction | equation | compartment | EC | gene rule | PMID
FADSYN-RXN: FAD synthetase;FMN adenylyltransferase | ATP + FMN + H+ → FAD + diphosphate | system | 2.7.7.2 | PP_0602 | -
RIBOPHOSPHAT-RXN: 5-amino-6-(5-phospho-D-ribitylamino)uracil phosphatase | 5-amino-6-(5-phospho-D-ribitylamino)uracil + H2O → 5-amino-6-(D-ribitylamino)uracil + phosphate | system | 3.1.3.104 | PP_5231 | -
LUMAZINESYN-RXN: 6,7-dimethyl-8-ribityllumazine synthase | 5-amino-6-(D-ribitylamino)uracil + 1-deoxy-L-glycero-tetrulose 4-phosphate → 6,7-dimethyl-8-(1-D-ribityl)lumazine + H+ + phosphate + 2 H2O | system | 2.5.1.78 | PP_0517 | -
RIBOFLAVIN-SYN-RXN: riboflavine synthetase;riboflavin synthase;riboflaving synthase | 2 6,7-dimethyl-8-(1-D-ribityl)lumazine + H+ → 5-amino-6-(D-ribitylamino)uracil + riboflavin | system | 2.5.1.9 | PP_0515 or PP_2916 | -
DIOHBUTANONEPSYN-RXN: 3,4 dihydroxy-2-butanone-4-phosphate synthase;3,4-dihydroxy-2-butanone-4-phosphate synthase;3,4-dihydroxy-2-butanone 4-phosphate synthase | D-ribulose 5-phosphate → 1-deoxy-L-glycero-tetrulose 4-phosphate + formate + H+ | system | 4.1.99.12 | PP_0516 or PP_0530 or PP_3813 | -

Genes: PP_0602, PP_5231, PP_0517, PP_0515, PP_2916, PP_0516, PP_0530, PP_3813